S-adenosyl-L-methionine cycle I in Coprococcus eutactus ATCC 27759
Subsystem of Generated by homology with MetaCyc database (JunGeng/Microbiota-D3), a genome-scale metabolic model of Coprococcus eutactus ATCC 27759. It holds 3 reactions and 3 genes.

reaction | equation | compartment | EC | gene rule | PMID
ADENOSYLHOMOCYSTEINE-NUCLEOSIDASE-RXN: S-adenosylhomocysteine nucleosidase | S-adenosyl-L-homocysteine + H2O -> adenine + S-ribosyl-L-homocysteine | system | 3.2.2.9 | NQ536_RS05480 | -
RIBOSYLHOMOCYSTEINASE-RXN: S-ribosylhomocysteine lyase | S-ribosyl-L-homocysteine -> autoinducer 2 + L-homocysteine | system | 4.4.1.21 | NQ536_RS05485 | -
HOMOCYSMET-RXN: cobalamin-independent homocysteine transmethylase;cobalamin-independent methionine synthase;5-methyltetrahydropteroyltriglutamate:homocysteine S-methyltransferase;homocysteine methyltransferase | 5-methyltetrahydropteroyl tri-L-glutamate + L-homocysteine <-> tetrahydropteroyl tri-L-glutamate + L-methionine | system | 2.1.1.14 | metE | -